AGORA2 Enterococcus faecium D344SRF: Tryptophan metabolism
Organism: Enterococcus faecium D344SRF
3 reactions and 4 genes.

1. Acetyl Coenzyme A C-Acetyltransferase, EC 2.3.1.9
   2 Acetyl-CoA <=> Acetoacetyl-CoA + CoA  (cytosol)
   Genes: (WP_025477676.1 or EDAG_RS08555) or EDAG_RS08555

2. 5-(2-Formylethyl)-4,6-dihydroxypicolinate: NADP+ Oxidoreductase
   5-(beta-Formylethyl)-4,6-dihydroxypicolinate + H2O + NADP+ <=> 5-(beta-Carboxyethyl)-4,6-dihydroxypicolinate + 2 H+ + NADPH  (cytosol)
   Genes: E6A31_RS02070 [WP_002286873.1] or EDAG_RS14915

3. 5-(2-Formylethyl)-4,6-dihydroxypicolinate: NAD+ Oxidoreductase
   5-(beta-Formylethyl)-4,6-dihydroxypicolinate + H2O + NAD+ <=> 5-(beta-Carboxyethyl)-4,6-dihydroxypicolinate + 2 H+ + NADH  (cytosol)
   Genes: EDAG_RS14915 or E6A31_RS02070 [WP_002286873.1]